One subsystem of iMS837_ALA_acetate (SBGlab/GEM-Synechococcus-elongatus-PCC-7942-iMS837), a genome-scale metabolic model of Synechococcus elongatus PCC 7942 = FACHB-805: 3 reactions.
The model file names no subsystems; reactions are grouped by the subsystem or pathway that their identifiers have in BiGG, VMH, KEGG or MetaCyc, so a group may be only a fragment of its pathway.

- H2O [thylakoid lumen] <-> H2O [cytosol]. H2O transport via diffusion (tilacoid), no gene assigned.
- Plastoquinol-9 [cytosol] -> Plastoquinol-9 [thylakoid membrane]. Plastoquinine insertion into the thylakoid membrane, no gene assigned.
- Oxygen [thylakoid lumen] <-> Oxygen [cytosol]. O2 transport (diffusion), lumen, no gene assigned.

Subsystem: Transport: Thylakoid Membrane